phaeogem Thalassiosira pseudonana: TCA cycle V (2-oxoglutarate synthase)
Organism: Thalassiosira pseudonana
6 reactions and 19 genes.

reaction | equation | compartment | EC | gene rule | PMID
FUMHYDR-RXN: fumarate hydratase | (S)-malate <-> fumarate + H2O | cytosol | - | (THAPSDRAFT_22464) or (THAPSDRAFT_24123) or (THAPSDRAFT_31993) | -
RXN-14971: succinate dehydrogenase flavoprotein subunit | an electron-transfer quinone + succinate <-> an electron-transfer quinol + fumarate | cytosol | - | (THAPSDRAFT_42475) or (THAPSDRAFT_32945) or (THAPSDRAFT_9849) or (THAPSDRAFT_270145) or (THAPSDRAFT_269017) | -
ISOCITDEH-RXN: IDH (ambiguous) | D-threo-isocitrate + NADP+ <-> 2-oxoglutarate + CO2 + NADPH | cytosol | - | (THAPSDRAFT_268875) or (THAPSDRAFT_21640) or (THAPSDRAFT_1456) | -
MALATE-DEH-RXN: cytosolic malate dehydrogenase | (S)-malate + NAD+ <-> oxaloacetate + NADH + H+ | cytosol | - | (THAPS_41425) or (THAPS_6835) or (THAPSDRAFT_20726) or (THAPSDRAFT_19541) or (THAPSDRAFT_25953) | -
CITSYN-RXN: precursor of synthase | acetyl-CoA + H2O + oxaloacetate -> citrate + CoA + H+ | cytosol | - | THAPSDRAFT_11411 | -
SUCCCOASYN-RXN: Succinate:CoA ligase (ADP-forming) | CoA + ATP + succinate <-> succinyl-CoA + ADP + phosphate | cytosol | - | (THAPSDRAFT_411) or (THAPSDRAFT_31362) | -